28116.7 (emmamglass/PATHGENN): Phenylalanine, tyrosine and tryptophan biosynthesis
Organism: Bacteroides ovatus
18 reactions and 22 genes.
The model file names no subsystems; reactions are grouped by the subsystem or pathway that their identifiers have in BiGG, VMH, KEGG or MetaCyc, so a group may be only a fragment of its pathway.
The model names genes by KEGG entries, such as boa:Bovatus_04053. These are probably homologs, not this organism's own genes.

1. L-Arogenate hydro-lyase (decarboxylating) (rxn19253_c), EC 4.2.1.51, 4.2.1.91
   Pretyrosine + H+ => L-Phenylalanine + H2O + CO2  (cytosol)
   Genes: boa:Bovatus_04053

2. ATP:shikimate 3-phosphotransferase (rxn38710_c), EC 2.7.1.71
   Shikimate + ATP <=> ADP + H+ + 3-phosphoshikimate  (cytosol)
   Genes: boa:Bovatus_03527

3. 3-Phosphoshikimate 1-Carboxyvinyltransferase (rxn33166_c), EC 2.5.1.19
   Phosphoenolpyruvate + 3-phosphoshikimate => 5-O--1-Carboxyvinyl-3-phosphoshikimate + Phosphate  (cytosol)
   Genes: rar:RIA_1481 or boa:Bovatus_02256 or elt:FGE20_03965

4. Chorismate Synthase (rxn32460_c), EC 4.2.3.5
   5-O--1-Carboxyvinyl-3-phosphoshikimate => Phosphate + Chorismate  (cytosol)
   Genes: boa:Bovatus_02129

5. ANS (rxn38043_c), EC 4.1.3.27
   L-Glutamine + Chorismate => Pyruvate + L-Glutamate + H+ + Anthranilate  (cytosol)
   Genes: boa:Bovatus_01218 or boa:Bovatus_01217 or dmr:Deima_2197

6. ANPRT (rxn38274_c), EC 2.4.2.18
   Anthranilate + PRPP => PPi + H+ + N-5-phosphoribosyl-anthranilate  (cytosol)
   Genes: daa:AKL17_1428 or boa:Bovatus_01219

7. Pra Isomerase (rxn28082_c), EC 5.3.1.24
   N-5-phosphoribosyl-anthranilate <=> 1-(2-carboxyphenylamino)-1-deoxyribulose 5-phosphate  (cytosol)
   Genes: boa:Bovatus_01221

8. 1-(2-Carboxyphenylamino)-1-deoxy-D-ribulose-5-phosphate (rxn33706_c), EC 4.1.1.48
   H+ + 1-(2-carboxyphenylamino)-1-deoxyribulose 5-phosphate => H2O + CO2 + Indoleglycerol phosphate  (cytosol)
   Genes: boa:Bovatus_01220

9. (1S,2R)-1-C-(Indol-3-Yl)Glycerol 3-Phosphate D-Glyceraldehyde-3-Phosphate-Lyase (rxn33281_c), EC 4.1.2.8, 4.2.1.20
   Indoleglycerol phosphate <=> Glyceraldehyde3-phosphate + indol  (cytosol)
   Genes: boa:Bovatus_01216 or boa:Bovatus_04870 or boa:Bovatus_01222

10. L-Serine hydro-lyase (adding indoleglycerol-phosphate) (rxn30979_c), EC 4.2.1.122, 4.2.1.20
   L-Serine + indol => H2O + L-Tryptophan  (cytosol)
   Genes: boa:Bovatus_01216 or boa:Bovatus_04870 or boa:Bovatus_01222

11. Chorismate Pyruvate-Lyase (Amino-Accepting; Anthranilate-Forming) (rxn32242_c), EC 4.1.3.27
   NH3 + Chorismate => H2O + Pyruvate + H+ + Anthranilate  (cytosol)
   Genes: boa:Bovatus_01218 or boa:Bovatus_01217 or dmr:Deima_2197

12. Chorismate Mutase (rxn33299_c), EC 5.4.99.5
   Chorismate => Prephenate  (cytosol)
   Genes: boa:Bovatus_04051

13. Prephenate Dehydratase (rxn33346_c), EC 4.2.1.51, 4.2.1.91
   Prephenate + H+ => Phenylpyruvate + H2O + CO2  (cytosol)
   Genes: boa:Bovatus_04053

14. Prephenate Dehydrogenase (rxn33078_c), EC 1.3.1.12
   NAD + Prephenate => NADH + CO2 + p-hydroxyphenylpyruvate  (cytosol)
   Genes: pfus:ADJ77_03710

15. Shikimate 5-Dehydrogenase (rxn27110_c), EC 1.1.1.25, 1.1.1.282
   NADP + Shikimate <=> 3-Dehydroshikimate + NADPH + H+  (cytosol)
   Genes: boa:Bovatus_04499 or puv:PUV_21100

16. 3-DEHYDROQUINATE-DEHYDRATASE-RXN (rxn30580_c), EC 4.2.1.10
   5-Dehydroquinate <=> H2O + 3-Dehydroshikimate  (cytosol)
   Genes: puv:PUV_21100 or boa:Bovatus_02954

17. Phosphoenolpyruvate:D-Erythrose-4-Phosphate C-(1-Carboxyvinyl)Transferase (Phosphate Hydrolysing, 2-Carboxy-2-Oxoethyl-Forming) (rxn01332_c), EC 2.5.1.54, 4.1.2.15
   H2O + Phosphoenolpyruvate + D-Erythrose4-phosphate => DAHP + Phosphate  (cytosol)

18. 3-Dehydroquinate-Synthase-Rxn.D (rxn32559_c), EC 4.2.3.4
   DAHP => 5-Dehydroquinate + Phosphate  (cytosol)
   Genes: boa:Bovatus_04129

Genes: boa:Bovatus_01221, boa:Bovatus_04053, boa:Bovatus_04129, rar:RIA_1481, boa:Bovatus_02256, elt:FGE20_03965, boa:Bovatus_01218, boa:Bovatus_01217, dmr:Deima_2197, daa:AKL17_1428, boa:Bovatus_01219, boa:Bovatus_03527, boa:Bovatus_02129, boa:Bovatus_04051, boa:Bovatus_01216, boa:Bovatus_04870, boa:Bovatus_01222, boa:Bovatus_01220, boa:Bovatus_04499, puv:PUV_21100, boa:Bovatus_02954, pfus:ADJ77_03710